methyl parathion degradation in an organism or community that the file does not name
Subsystem of GCA_000742135.1 (dienerlab/2026_strain_course), a genome-scale metabolic model of an organism or community that the file does not name. It holds 3 reactions and 1 gene.

- H2O + DNTP <-> H+ + PNP + DETP in the cytosol. rxn03721 (EC 3.1.8.1), encoded by KN046818_1_4823. KEGG R05421; MetaNetX MNXR109569.
- H2O + Paraoxon <-> H+ + PNP + Diethylphosphoric acid in the cytosol. rxn03837 (EC 3.1.8.1), encoded by KN046818_1_4823. KEGG R05548; MetaNetX MNXR109675.
- H2O + Aryl dialkyl phosphate <-> H+ + Phenol + Dialkyl phosphate in the cytosol. rxn11584 (EC 3.1.8.1), encoded by KN046818_1_4823. KEGG R03979; MetaNetX MNXR108565.